heterolactic fermentation in an organism or community that the file does not name
Subsystem of output_orthofinder_from_ec042 (PaulineGHG/aucomana), a genome-scale metabolic model of an organism or community that the file does not name. It holds 14 reactions and 24 genes.

1. enolase
   2-phospho-D-glycerate <-> H2O + phosphoenolpyruvate  (cytosol)
   Genes: ECIAI1_2887

2. pyruvate kinase II
   H+ + phosphoenolpyruvate + ADP -> pyruvate + ATP  (cytosol)
   Genes: (ECIAI1_1728) or (ECIAI1_1927)

3. D-lactate dehydrogenase
   (R)-lactate + NAD+ <-> pyruvate + NADH + H+  (cytosol)
   Genes: (ECIAI1_1380) or (ECIAI1_2211)

4. alcohol dehydrogenase class-III
   ethanol + NAD+ <-> acetaldehyde + NADH + H+  (cytosol)
   Genes: (ECIAI1_3757) or (ECIAI1_2501) or (ECIAI1_0357) or (ECIAI1_1259) or (ECIAI1_1482)

5. acetaldehyde dehydrogenase
   acetaldehyde + CoA + NAD+ <-> acetyl-CoA + NADH + H+  (cytosol)
   Genes: (ECIAI1_0352) or (ECIAI1_2503) or (ECIAI1_1259)

6. phosphate acetyltransferase
   phosphate + acetyl-CoA <-> acetyl phosphate + CoA  (cytosol)
   Genes: ECIAI1_2372

7. glyceraldehyde-3-phosphate dehydrogenase C
   D-glyceraldehyde 3-phosphate + phosphate + NAD+ <-> H+ + 3-phospho-D-glyceroyl phosphate + NADH  (cytosol)
   Genes: (ECIAI1_1843) or (ECIAI1_1411)

8. phosphoglycerate kinase
   3-phospho-D-glycerate + ATP <-> 3-phospho-D-glyceroyl phosphate + ADP  (cytosol)
   Genes: ECIAI1_3046

9. Glucokinase
   D-glucopyranose + ATP -> D-glucopyranose 6-phosphate + ADP + H+  (cytosol)
   Genes: ECIAI1_2454

10. glucose 6-phosphate 1-dehydrogenase
   D-glucopyranose 6-phosphate + NADP+ -> 6-phospho D-glucono-1,5-lactone + NADPH + H+  (cytosol)
   Genes: ECIAI1_1925

11. 6-phosphogluconolactonase
   6-phospho D-glucono-1,5-lactone + H2O -> H+ + D-gluconate 6-phosphate  (cytosol)
   Genes: ECIAI1_0735

12. glucose-6-phosphate isomerase
   D-glucopyranose 6-phosphate <-> β-D-fructofuranose 6-phosphate  (cytosol)
   Genes: ECIAI1_4250

13. ribulose-phosphate 3-epimerase
   D-ribulose 5-phosphate <-> D-xylulose 5-phosphate  (cytosol)
   Genes: ECIAI1_3524

14. 2,3-bisphosphoglycerate-independent phosphoglycerate mutase
   2-phospho-D-glycerate <-> 3-phospho-D-glycerate  (cytosol)
   Genes: (ECIAI1_0723) or (ECIAI1_3785) or (ECIAI1_4620)